Sphingolipid metabolism in Mycobacterium intermedium
Subsystem of 28445.10 (emmamglass/ProbioticsAndWomensHealth), a genome-scale metabolic model of Mycobacterium intermedium. It holds 4 reactions and 11 genes.
The model file names no subsystems; reactions are grouped by the subsystem or pathway that their identifiers have in BiGG, VMH, KEGG or MetaCyc, so a group may be only a fragment of its pathway.
Identifiers like para:BTO02_30470 are KEGG genes, often of other species, which seem to stand in for this genome's matching genes.

reaction | equation | compartment | EC | gene rule | PMID
R06099 | LacCer + H2O <=> alpha-D-Galactose + Glucocerebroside | cytosol | 3.2.1.23 | para:BTO02_30470 or nao:Y958_30200 | -
Sulfatide sulfohydrolase | Sulfatide + H2O <=> Cerebroside + Sulfate + H+ | cytosol | 3.1.6.1, 3.1.6.8 | pbs:Plabr_2972 or rbar:AWN76_017075 or vir:X953_15095 or gba:J421_2225 or plw:D5F53_27840 or hrr:HZS55_14630 | -
Sphinganine Nadp 3 Oxidoreductase | Sphinganine + NADP <=> 3-Dehydrosphinganine + NADPH + H+ | cytosol | 1.1.1.102 | scu:SCE1572_27975 | -
N-Acylsphingosine amidohydrolase | Ceramide + H2O <=> Sphingoid + Fatty acid | cytosol | 3.5.1.23 | nfr:ERS450000_03561 or mhad:B586_03915 | -

Genes: para:BTO02_30470, nao:Y958_30200, pbs:Plabr_2972, rbar:AWN76_017075, vir:X953_15095, gba:J421_2225, plw:D5F53_27840, hrr:HZS55_14630, scu:SCE1572_27975, nfr:ERS450000_03561, mhad:B586_03915